One subsystem of 1544416.3 (emmamglass/ProbioticsAndWomensHealth), a genome-scale metabolic model of Corynebacterium oculi: 8 reactions and 14 genes.
The model file names no subsystems; reactions are grouped by the subsystem or pathway that their identifiers have in BiGG, VMH, KEGG or MetaCyc, so a group may be only a fragment of its pathway.
Gene identifiers with a prefix, such as cdx:CDES_06060, appear to be sequence matches in KEGG and can belong to other species.

1. ATP:D-tagatose-6-phosphate 1-phosphotransferase, EC 2.7.1.11, 2.7.1.144, 2.7.1.56
   D-Tagatose 6-phosphate + ATP <=> D-Tagatose 1,6-biphosphate + ADP + H+  (cytosol)
   Genes: cdx:CDES_06060

2. Sucrose Alpha-Glucohydrolase, EC 3.2.1.10, 3.2.1.20, 3.2.1.26
   H2O + Sucrose <=> D-Fructose + ALPHA-D-GLUCOSE  (cytosol)
   Genes: rter:IDM49_03570 or cfk:CFRA_04450 or dco:SAMEA4475696_1400 or cfk:CFRA_02100

3. Stachyose Fructohydrolase, EC 3.2.1.26
   Stachyose + H2O <=> Manninotriose + D-Fructose  (cytosol)
   Genes: cfk:CFRA_04450 or cfk:CFRA_02100

4. Raffinose Fructohydrolase, EC 3.2.1.26
   Melitose + H2O <=> Melibiose + D-Fructose  (cytosol)
   Genes: cfk:CFRA_04450 or cfk:CFRA_02100

5. ATP:D-galactose 1-phosphotransferase, EC 2.7.1.6
   Galactose + ATP <=> D-Galactose 1-phosphate + ADP + H+  (cytosol)
   Genes: cax:CATYP_05680 or cstr:CBE89_04730

6. UDPglucose:alpha-D-galactose-1-phosphate uridylyltransferase, EC 2.7.7.12
   UDP-glucose + D-Galactose 1-phosphate <=> UDP-galactose + Glucose-1-phosphate  (cytosol)
   Genes: csph:CSPHI_05525

7. 4-epimerase, EC 5.1.3.2
   UDP-glucose <=> UDP-galactose  (cytosol)
   Genes: chn:A605_08300 or ngv:CDO52_01250 or cmq:B840_01310 or bme:BMEI1237 or sga:GALLO_1195

8. UDP-D-galactopyranose furanomutase, EC 5.4.99.9
   UDP-galactose <=> UDP-D-galacto-1,4-furanose  (cytosol)
   Genes: cfk:CFRA_11000

Subsystem: Galactose metabolism